Citrate cycle (TCA cycle) in Bilophila sp. 4_1_30
Subsystem of 693988.0 (lanl/friendlyNets), a genome-scale metabolic model of Bilophila sp. 4_1_30. It holds 8 reactions and 24 genes.
The model file names no subsystems; reactions are grouped by the subsystem or pathway that their identifiers have in BiGG, VMH, KEGG or MetaCyc, so a group may be only a fragment of its pathway.

- ATP + Pyruvate + H2CO3 => ADP + Phosphate + Oxaloacetate + H+ in the cytosol. Pyruvate:carbon-dioxide ligase (ADP-forming) (EC 6.4.1.1), encoded by EGW42495.1 or EGW42496.1.
- ATP + CoA + Succinate => Succinyl-CoA + ADP + Phosphate in the cytosol. Succinate:CoA ligase (ADP-forming) (EC 6.2.1.5), encoded by (EGW42578.1 or EGW42959.1 or EGW44364.1 or EGW45291.1) and (EGW44395.1 or EGW42580.1 or EGW45292.1 or EGW42960.1).
- L-Malate <=> H2O + Fumarate in the cytosol. (S)-malate hydro-lyase (fumarate-forming) (EC 4.2.1.2), encoded by EGW42396.1 or EGW42363.1 or EGW42397.1 or EGW42362.1.
- Isocitrate + NADP <=> NADPH + H+ + Oxalosuccinate in the cytosol. Isocitrate:NADP+ oxidoreductase (decarboxylating) (EC 1.1.1.42), encoded by EGW46072.1.
- Oxalosuccinate + H+ => CO2 + 2-Oxoglutarate in the cytosol. oxalosuccinate carboxy-lyase (2-oxoglutarate-forming) (EC 1.1.1.42, 4.1.1.-), encoded by EGW46072.1.
- CoA + 2-Oxoglutarate + 2 Oxidizedferredoxin => CO2 + H+ + Succinyl-CoA + 2 Reducedferredoxin in the cytosol. 2-oxoglutarate:ferredoxin oxidoreductase (decarboxylating) (EC 1.2.7.3), encoded by EGW44394.1 or EGW43574.1 or EGW43575.1 or EGW44391.1 or EGW43573.1 or EGW44393.1 or EGW43572.1 or EGW44392.1.
- Isocitrate <=> cis-Aconitate + H2O in the cytosol. isocitrate hydro-lyase (cis-aconitate-forming) (EC 4.2.1.3), encoded by EGW45668.1.
- Citrate <=> H2O + cis-Aconitate in the cytosol. citrate hydro-lyase (cis-aconitate-forming) (EC 4.2.1.3, 4.2.1.4), encoded by EGW45668.1.

Genes: EGW46072.1, EGW42495.1, EGW42496.1, EGW42578.1, EGW42959.1, EGW44364.1, EGW45291.1, EGW44395.1, EGW42580.1, EGW45292.1, EGW42960.1, EGW42396.1, EGW42363.1, EGW42397.1, EGW42362.1, EGW45668.1, EGW44394.1, EGW43574.1, EGW43575.1, EGW44391.1, EGW43573.1, EGW44393.1, EGW43572.1, EGW44392.1